modelSCE_Humantransferin (edkerk/pcSecYeastSpecies): Reactions with no subsystem (part 12 of 128)
Organism: Saccharomyces cerevisiae S288C
21260 reactions and 874 genes.

- 0.192971 H2O + dummyER_DSB_GPI_G6_OG_M1_G1M9 -> 0.192971 D-glucose + dummyER_DSB_GPI_G6_OG_M1_M9 in the endoplasmic reticulum. dummyER_DSB_GPI_G6_OG_M1_ERNG_FLIII_NG_Rot2p_complex ER Glycan trimming III, no gene assigned.
- 0.192971 H2O + dummyER_DSB_GPI_G6_OG_M1_M9 -> 0.192971 D-mannose + dummyER_DSB_GPI_G6_OG_M1_M8 in the endoplasmic reticulum. dummyER_DSB_GPI_G6_OG_M1_ERNG_FLIV_NG_Mns1p_complex ER demanosylation I, no gene assigned.
- H2O + GTP + dummyER_DSB_GPI_G6_OG_M1_M8 -> H+ + phosphate + GDP + dummyER_DSB_GPI_G6_OG_M1_M8_GPI_G1_COP in the endoplasmic reticulum. dummyER_DSB_GPI_G6_OG_M1_M8_COPII_GPI_ERGL1C_sec_Sec12p_Sar1p_Sec23p_Sec24p_Emp24p_Erp1p_Erp2p_Erv25p_Bos1p_Bet1p_complex Pre budding complex forming for GPI-anchored proteins, no gene assigned.
- dummyER_DSB_GPI_G6_OG_M1_M9 -> dummyER_DSB_GPI_G6_OG_M1_M9_misf in the endoplasmic reticulum. dummyER DSB GPI G6 OG M1 M9 ERAD misfold sec Kar2p complex, no gene assigned.
- 0.140443 glutathione + dummyER_DSB_GPI_G6_OG_M1_M9_misf -> 0.140443 H+ + 0.0702217 glutathione disulfide + dummyER_DSB_GPI_G6_OG_M1_M9_misf_G1 in the endoplasmic reticulum. dummyER DSB GPI G6 OG M1 M9 ERAD2A sec Pdi1p complex, no gene assigned.
- 0.192971 H2O + dummyER_DSB_GPI_G6_OG_M1_M9_misf_G1 -> 0.192971 D-mannose + dummyER_DSB_GPI_G6_OG_M1_M9_misf_G2 in the endoplasmic reticulum. dummyER_DSB_GPI_G6_OG_M1_M9_ER demanosylation_s_ERAD3A_sec_Mns1p_complex, no gene assigned.
- 0.192971 H2O + dummyER_DSB_GPI_G6_OG_M1_M9_misf_G2 -> 0.192971 D-mannose + dummyER_DSB_GPI_G6_OG_M1_M9_misf_G3 in the endoplasmic reticulum. dummyER_DSB_GPI_G6_OG_M1_M9_ERNG_FL_NG_Htm1p_Pdi1P complex ER demanosylation, no gene assigned.
- 0.0197254 H2O + dummyER_DSB_GPI_G6_OG_M1_M9_misf_G3 -> 0.0197254 6-O-2-O-alpha-D-mannosyl-(1-2)-{alpha-D-mannosyl-2-O-((2-aminoethyl)phosphoryl)-(1-2)-alpha-D-mannosyl-(1-6)-2-O-((2-aminoethyl)phosphoryl)-alpha-D-mannosyl-(1-4)-alpha-D-glucosaminyl}-O-inositol-P-ceramide C (C26) + dummyER_DSB_GPI_G6_OG_M1_M9_misf_G4 in the endoplasmic reticulum. dummyER DSB GPI G6 OG M1 M9 GPImisfoldII, no gene assigned.
- YBR004C + 6-O-2-O-alpha-D-mannosyl-(1-2)-{alpha-D-mannosyl-2-O-((2-aminoethyl)phosphoryl)-(1-2)-alpha-D-mannosyl-(1-6)-2-O-((2-aminoethyl)phosphoryl)-alpha-D-mannosyl-(1-4)-alpha-D-glucosaminyl}-O-inositol-P-ceramide C (C26) -> H2O + YBR004C_GPI_G6 in the endoplasmic reticulum. YBR004C_GPI_GPI transfer using sugar and lipid dispatched from misfolded GPI protein_GPIR_complex, no gene assigned.
- 6-O-2-O-alpha-D-mannosyl-(1-2)-{alpha-D-mannosyl-2-O-((2-aminoethyl)phosphoryl)-(1-2)-alpha-D-mannosyl-(1-6)-2-O-((2-aminoethyl)phosphoryl)-alpha-D-mannosyl-(1-4)-alpha-D-glucosaminyl}-O-inositol-P-ceramide C (C26) + YDR437W -> H2O + YDR437W_GPI_G6 in the endoplasmic reticulum. YDR437W_GPI_GPI transfer using sugar and lipid dispatched from misfolded GPI protein_GPIR_complex, no gene assigned.
- 4 H2O + 4 ATP + YDR437W_GPI_G6 -> 4 H+ + 4 phosphate + 4 ADP + YDR437W_GPI_G6_misf in the endoplasmic reticulum. YDR437W GPI G6 ERAD misfold sec Kar2p complex, no gene assigned.
- YDR437W_GPI_G6_misf -> YDR437W_GPI_G6_misf_G1 in the endoplasmic reticulum. YDR437W GPI G6 ERAD2B, no gene assigned.
- YDR437W_GPI_G6_misf_G1 -> YDR437W_GPI_G6_misf_G2 in the endoplasmic reticulum. YDR437W_GPI_G6_ER no real function3, no gene assigned.
- YDR437W_GPI_G6_misf_G2 -> YDR437W_GPI_G6_misf_G3 in the endoplasmic reticulum. YDR437W_GPI_G6_ER no real function4, no gene assigned.
- H2O + YDR437W_GPI_G6_misf_G3 -> 6-O-2-O-alpha-D-mannosyl-(1-2)-{alpha-D-mannosyl-2-O-((2-aminoethyl)phosphoryl)-(1-2)-alpha-D-mannosyl-(1-6)-2-O-((2-aminoethyl)phosphoryl)-alpha-D-mannosyl-(1-4)-alpha-D-glucosaminyl}-O-inositol-P-ceramide C (C26) + YDR437W_GPI_G6_misf_G4 in the endoplasmic reticulum. YDR437W GPI G6 GPImisfoldII, no gene assigned.
- 6-O-2-O-alpha-D-mannosyl-(1-2)-{alpha-D-mannosyl-2-O-((2-aminoethyl)phosphoryl)-(1-2)-alpha-D-mannosyl-(1-6)-2-O-((2-aminoethyl)phosphoryl)-alpha-D-mannosyl-(1-4)-alpha-D-glucosaminyl}-O-inositol-P-ceramide C (C26) + YGL142C -> H2O + YGL142C_GPI_G6 in the endoplasmic reticulum. YGL142C_GPI_GPI transfer using sugar and lipid dispatched from misfolded GPI protein_GPIR_complex, no gene assigned.
- 15 H2O + 15 ATP + YGL142C_GPI_G6 -> 15 H+ + 15 phosphate + 15 ADP + YGL142C_GPI_G6_misf in the endoplasmic reticulum. YGL142C GPI G6 ERAD misfold sec Kar2p complex, no gene assigned.
- YGL142C_GPI_G6_misf -> YGL142C_GPI_G6_misf_G1 in the endoplasmic reticulum. YGL142C GPI G6 ERAD2B, no gene assigned.
- YGL142C_GPI_G6_misf_G1 -> YGL142C_GPI_G6_misf_G2 in the endoplasmic reticulum. YGL142C_GPI_G6_ER no real function3, no gene assigned.
- YGL142C_GPI_G6_misf_G2 -> YGL142C_GPI_G6_misf_G3 in the endoplasmic reticulum. YGL142C_GPI_G6_ER no real function4, no gene assigned.
- H2O + YGL142C_GPI_G6_misf_G3 -> 6-O-2-O-alpha-D-mannosyl-(1-2)-{alpha-D-mannosyl-2-O-((2-aminoethyl)phosphoryl)-(1-2)-alpha-D-mannosyl-(1-6)-2-O-((2-aminoethyl)phosphoryl)-alpha-D-mannosyl-(1-4)-alpha-D-glucosaminyl}-O-inositol-P-ceramide C (C26) + YGL142C_GPI_G6_misf_G4 in the endoplasmic reticulum. YGL142C GPI G6 GPImisfoldII, no gene assigned.
- 6-O-2-O-alpha-D-mannosyl-(1-2)-{alpha-D-mannosyl-2-O-((2-aminoethyl)phosphoryl)-(1-2)-alpha-D-mannosyl-(1-6)-2-O-((2-aminoethyl)phosphoryl)-alpha-D-mannosyl-(1-4)-alpha-D-glucosaminyl}-O-inositol-P-ceramide C (C26) + YGR216C -> H2O + YGR216C_GPI_G6 in the endoplasmic reticulum. YGR216C_GPI_GPI transfer using sugar and lipid dispatched from misfolded GPI protein_GPIR_complex, no gene assigned.
- 15 H2O + 15 ATP + YGR216C_GPI_G6 -> 15 H+ + 15 phosphate + 15 ADP + YGR216C_GPI_G6_misf in the endoplasmic reticulum. YGR216C GPI G6 ERAD misfold sec Kar2p complex, no gene assigned.
- YGR216C_GPI_G6_misf -> YGR216C_GPI_G6_misf_G1 in the endoplasmic reticulum. YGR216C GPI G6 ERAD2B, no gene assigned.
- YGR216C_GPI_G6_misf_G1 -> YGR216C_GPI_G6_misf_G2 in the endoplasmic reticulum. YGR216C_GPI_G6_ER no real function3, no gene assigned.
- YGR216C_GPI_G6_misf_G2 -> YGR216C_GPI_G6_misf_G3 in the endoplasmic reticulum. YGR216C_GPI_G6_ER no real function4, no gene assigned.
- H2O + YGR216C_GPI_G6_misf_G3 -> 6-O-2-O-alpha-D-mannosyl-(1-2)-{alpha-D-mannosyl-2-O-((2-aminoethyl)phosphoryl)-(1-2)-alpha-D-mannosyl-(1-6)-2-O-((2-aminoethyl)phosphoryl)-alpha-D-mannosyl-(1-4)-alpha-D-glucosaminyl}-O-inositol-P-ceramide C (C26) + YGR216C_GPI_G6_misf_G4 in the endoplasmic reticulum. YGR216C GPI G6 GPImisfoldII, no gene assigned.
- 6-O-2-O-alpha-D-mannosyl-(1-2)-{alpha-D-mannosyl-2-O-((2-aminoethyl)phosphoryl)-(1-2)-alpha-D-mannosyl-(1-6)-2-O-((2-aminoethyl)phosphoryl)-alpha-D-mannosyl-(1-4)-alpha-D-glucosaminyl}-O-inositol-P-ceramide C (C26) + YJL062W -> H2O + YJL062W_GPI_G6 in the endoplasmic reticulum. YJL062W_GPI_GPI transfer using sugar and lipid dispatched from misfolded GPI protein_GPIR_complex, no gene assigned.
- 4 Glucose(3)Mannose(9)GlucoseNAc(2)-PP-dolichol + YJL062W_GPI_G6 -> 4 dolichyl phosphate + YJL062W_GPI_G6_G3M9 in the endoplasmic reticulum. YJL062W_GPI_G6_ERNG_NG_OSTC_complex ER N-glycosylation, no gene assigned.
- 4 H2O + YJL062W_GPI_G6_G3M9 -> 4 D-glucose + YJL062W_GPI_G6_G2M9 in the endoplasmic reticulum. YJL062W_GPI_G6_ERNG_FLI_NG_Cwh41p_complex ER Glycan trimming I, no gene assigned.
- 4 H2O + YJL062W_GPI_G6_G2M9 -> 4 D-glucose + YJL062W_GPI_G6_G1M9 in the endoplasmic reticulum. YJL062W_GPI_G6_ERNG_FLII_NG_Rot2p_complex ER Glycan trimming II, no gene assigned.
- 4 H2O + YJL062W_GPI_G6_G1M9 -> 4 D-glucose + YJL062W_GPI_G6_M9 in the endoplasmic reticulum. YJL062W_GPI_G6_ERNG_FLIII_NG_Rot2p_complex ER Glycan trimming III, no gene assigned.
- 4 H2O + YJL062W_GPI_G6_M9 -> 4 D-mannose + YJL062W_GPI_G6_M8 in the endoplasmic reticulum. YJL062W_GPI_G6_ERNG_FLIV_NG_Mns1p_complex ER demanosylation I, no gene assigned.
- H2O + GTP + YJL062W_GPI_G6_M8 -> H+ + phosphate + GDP + YJL062W_GPI_G6_M8_GPI_G1_COP in the endoplasmic reticulum. YJL062W_GPI_G6_M8_COPII_GPI_ERGL1C_sec_Sec12p_Sar1p_Sec23p_Sec24p_Emp24p_Erp1p_Erp2p_Erv25p_Bos1p_Bet1p_complex Pre budding complex forming for GPI-anchored proteins, no gene assigned.
- 21 H2O + 21 ATP + YJL062W_GPI_G6_M9 -> 21 H+ + 21 phosphate + 21 ADP + YJL062W_GPI_G6_M9_misf in the endoplasmic reticulum. YJL062W GPI G6 M9 ERAD misfold sec Kar2p complex, no gene assigned.
- YJL062W_GPI_G6_M9_misf -> YJL062W_GPI_G6_M9_misf_G1 in the endoplasmic reticulum. YJL062W GPI G6 M9 ERAD2B, no gene assigned.
- 4 H2O + YJL062W_GPI_G6_M9_misf_G1 -> 4 D-mannose + YJL062W_GPI_G6_M9_misf_G2 in the endoplasmic reticulum. YJL062W_GPI_G6_M9_ER demanosylation_s_ERAD3A_sec_Mns1p_complex, no gene assigned.
- 4 H2O + YJL062W_GPI_G6_M9_misf_G2 -> 4 D-mannose + YJL062W_GPI_G6_M9_misf_G3 in the endoplasmic reticulum. YJL062W_GPI_G6_M9_ERNG_FL_NG_Htm1p_Pdi1P complex ER demanosylation, no gene assigned.
- H2O + YJL062W_GPI_G6_M9_misf_G3 -> 6-O-2-O-alpha-D-mannosyl-(1-2)-{alpha-D-mannosyl-2-O-((2-aminoethyl)phosphoryl)-(1-2)-alpha-D-mannosyl-(1-6)-2-O-((2-aminoethyl)phosphoryl)-alpha-D-mannosyl-(1-4)-alpha-D-glucosaminyl}-O-inositol-P-ceramide C (C26) + YJL062W_GPI_G6_M9_misf_G4 in the endoplasmic reticulum. YJL062W GPI G6 M9 GPImisfoldII, no gene assigned.
- 6-O-2-O-alpha-D-mannosyl-(1-2)-{alpha-D-mannosyl-2-O-((2-aminoethyl)phosphoryl)-(1-2)-alpha-D-mannosyl-(1-6)-2-O-((2-aminoethyl)phosphoryl)-alpha-D-mannosyl-(1-4)-alpha-D-glucosaminyl}-O-inositol-P-ceramide C (C26) + YJL091C -> H2O + YJL091C_GPI_G6 in the endoplasmic reticulum. YJL091C_GPI_GPI transfer using sugar and lipid dispatched from misfolded GPI protein_GPIR_complex, no gene assigned.
- 12 H2O + 12 ATP + YJL091C_GPI_G6 -> 12 H+ + 12 phosphate + 12 ADP + YJL091C_GPI_G6_misf in the endoplasmic reticulum. YJL091C GPI G6 ERAD misfold sec Kar2p complex, no gene assigned.
- YJL091C_GPI_G6_misf -> YJL091C_GPI_G6_misf_G1 in the endoplasmic reticulum. YJL091C GPI G6 ERAD2B, no gene assigned.
- YJL091C_GPI_G6_misf_G1 -> YJL091C_GPI_G6_misf_G2 in the endoplasmic reticulum. YJL091C_GPI_G6_ER no real function3, no gene assigned.
- YJL091C_GPI_G6_misf_G2 -> YJL091C_GPI_G6_misf_G3 in the endoplasmic reticulum. YJL091C_GPI_G6_ER no real function4, no gene assigned.
- H2O + YJL091C_GPI_G6_misf_G3 -> 6-O-2-O-alpha-D-mannosyl-(1-2)-{alpha-D-mannosyl-2-O-((2-aminoethyl)phosphoryl)-(1-2)-alpha-D-mannosyl-(1-6)-2-O-((2-aminoethyl)phosphoryl)-alpha-D-mannosyl-(1-4)-alpha-D-glucosaminyl}-O-inositol-P-ceramide C (C26) + YJL091C_GPI_G6_misf_G4 in the endoplasmic reticulum. YJL091C GPI G6 GPImisfoldII, no gene assigned.
- 6-O-2-O-alpha-D-mannosyl-(1-2)-{alpha-D-mannosyl-2-O-((2-aminoethyl)phosphoryl)-(1-2)-alpha-D-mannosyl-(1-6)-2-O-((2-aminoethyl)phosphoryl)-alpha-D-mannosyl-(1-4)-alpha-D-glucosaminyl}-O-inositol-P-ceramide C (C26) + YJR013W -> H2O + YJR013W_GPI_G6 in the endoplasmic reticulum. YJR013W_GPI_GPI transfer using sugar and lipid dispatched from misfolded GPI protein_GPIR_complex, no gene assigned.
- 10 H2O + 10 ATP + YJR013W_GPI_G6 -> 10 H+ + 10 phosphate + 10 ADP + YJR013W_GPI_G6_misf in the endoplasmic reticulum. YJR013W GPI G6 ERAD misfold sec Kar2p complex, no gene assigned.
- YJR013W_GPI_G6_misf -> YJR013W_GPI_G6_misf_G1 in the endoplasmic reticulum. YJR013W GPI G6 ERAD2B, no gene assigned.
- YJR013W_GPI_G6_misf_G1 -> YJR013W_GPI_G6_misf_G2 in the endoplasmic reticulum. YJR013W_GPI_G6_ER no real function3, no gene assigned.
- YJR013W_GPI_G6_misf_G2 -> YJR013W_GPI_G6_misf_G3 in the endoplasmic reticulum. YJR013W_GPI_G6_ER no real function4, no gene assigned.
- H2O + YJR013W_GPI_G6_misf_G3 -> 6-O-2-O-alpha-D-mannosyl-(1-2)-{alpha-D-mannosyl-2-O-((2-aminoethyl)phosphoryl)-(1-2)-alpha-D-mannosyl-(1-6)-2-O-((2-aminoethyl)phosphoryl)-alpha-D-mannosyl-(1-4)-alpha-D-glucosaminyl}-O-inositol-P-ceramide C (C26) + YJR013W_GPI_G6_misf_G4 in the endoplasmic reticulum. YJR013W GPI G6 GPImisfoldII, no gene assigned.
- 6-O-2-O-alpha-D-mannosyl-(1-2)-{alpha-D-mannosyl-2-O-((2-aminoethyl)phosphoryl)-(1-2)-alpha-D-mannosyl-(1-6)-2-O-((2-aminoethyl)phosphoryl)-alpha-D-mannosyl-(1-4)-alpha-D-glucosaminyl}-O-inositol-P-ceramide C (C26) + YKL165C -> H2O + YKL165C_GPI_G6 in the endoplasmic reticulum. YKL165C_GPI_GPI transfer using sugar and lipid dispatched from misfolded GPI protein_GPIR_complex, no gene assigned.
- 6 Glucose(3)Mannose(9)GlucoseNAc(2)-PP-dolichol + YKL165C_GPI_G6 -> 6 dolichyl phosphate + YKL165C_GPI_G6_G3M9 in the endoplasmic reticulum. YKL165C_GPI_G6_ERNG_NG_OSTC_complex ER N-glycosylation, no gene assigned.
- 6 H2O + YKL165C_GPI_G6_G3M9 -> 6 D-glucose + YKL165C_GPI_G6_G2M9 in the endoplasmic reticulum. YKL165C_GPI_G6_ERNG_FLI_NG_Cwh41p_complex ER Glycan trimming I, no gene assigned.
- 6 H2O + YKL165C_GPI_G6_G2M9 -> 6 D-glucose + YKL165C_GPI_G6_G1M9 in the endoplasmic reticulum. YKL165C_GPI_G6_ERNG_FLII_NG_Rot2p_complex ER Glycan trimming II, no gene assigned.
- 6 H2O + YKL165C_GPI_G6_G1M9 -> 6 D-glucose + YKL165C_GPI_G6_M9 in the endoplasmic reticulum. YKL165C_GPI_G6_ERNG_FLIII_NG_Rot2p_complex ER Glycan trimming III, no gene assigned.
- 6 H2O + YKL165C_GPI_G6_M9 -> 6 D-mannose + YKL165C_GPI_G6_M8 in the endoplasmic reticulum. YKL165C_GPI_G6_ERNG_FLIV_NG_Mns1p_complex ER demanosylation I, no gene assigned.
- H2O + GTP + YKL165C_GPI_G6_M8 -> H+ + phosphate + GDP + YKL165C_GPI_G6_M8_GPI_G1_COP in the endoplasmic reticulum. YKL165C_GPI_G6_M8_COPII_GPI_ERGL1C_sec_Sec12p_Sar1p_Sec23p_Sec24p_Emp24p_Erp1p_Erp2p_Erv25p_Bos1p_Bet1p_complex Pre budding complex forming for GPI-anchored proteins, no gene assigned.
- 23 H2O + 23 ATP + YKL165C_GPI_G6_M9 -> 23 H+ + 23 phosphate + 23 ADP + YKL165C_GPI_G6_M9_misf in the endoplasmic reticulum. YKL165C GPI G6 M9 ERAD misfold sec Kar2p complex, no gene assigned.
- YKL165C_GPI_G6_M9_misf -> YKL165C_GPI_G6_M9_misf_G1 in the endoplasmic reticulum. YKL165C GPI G6 M9 ERAD2B, no gene assigned.
- 6 H2O + YKL165C_GPI_G6_M9_misf_G1 -> 6 D-mannose + YKL165C_GPI_G6_M9_misf_G2 in the endoplasmic reticulum. YKL165C_GPI_G6_M9_ER demanosylation_s_ERAD3A_sec_Mns1p_complex, no gene assigned.
- 6 H2O + YKL165C_GPI_G6_M9_misf_G2 -> 6 D-mannose + YKL165C_GPI_G6_M9_misf_G3 in the endoplasmic reticulum. YKL165C_GPI_G6_M9_ERNG_FL_NG_Htm1p_Pdi1P complex ER demanosylation, no gene assigned.
- H2O + YKL165C_GPI_G6_M9_misf_G3 -> 6-O-2-O-alpha-D-mannosyl-(1-2)-{alpha-D-mannosyl-2-O-((2-aminoethyl)phosphoryl)-(1-2)-alpha-D-mannosyl-(1-6)-2-O-((2-aminoethyl)phosphoryl)-alpha-D-mannosyl-(1-4)-alpha-D-glucosaminyl}-O-inositol-P-ceramide C (C26) + YKL165C_GPI_G6_M9_misf_G4 in the endoplasmic reticulum. YKL165C GPI G6 M9 GPImisfoldII, no gene assigned.
- 6-O-2-O-alpha-D-mannosyl-(1-2)-{alpha-D-mannosyl-2-O-((2-aminoethyl)phosphoryl)-(1-2)-alpha-D-mannosyl-(1-6)-2-O-((2-aminoethyl)phosphoryl)-alpha-D-mannosyl-(1-4)-alpha-D-glucosaminyl}-O-inositol-P-ceramide C (C26) + YLL031C -> H2O + YLL031C_GPI_G6 in the endoplasmic reticulum. YLL031C_GPI_GPI transfer using sugar and lipid dispatched from misfolded GPI protein_GPIR_complex, no gene assigned.
- 10 Glucose(3)Mannose(9)GlucoseNAc(2)-PP-dolichol + YLL031C_GPI_G6 -> 10 dolichyl phosphate + YLL031C_GPI_G6_G3M9 in the endoplasmic reticulum. YLL031C_GPI_G6_ERNG_NG_OSTC_complex ER N-glycosylation, no gene assigned.
- 10 H2O + YLL031C_GPI_G6_G3M9 -> 10 D-glucose + YLL031C_GPI_G6_G2M9 in the endoplasmic reticulum. YLL031C_GPI_G6_ERNG_FLI_NG_Cwh41p_complex ER Glycan trimming I, no gene assigned.
- 10 H2O + YLL031C_GPI_G6_G2M9 -> 10 D-glucose + YLL031C_GPI_G6_G1M9 in the endoplasmic reticulum. YLL031C_GPI_G6_ERNG_FLII_NG_Rot2p_complex ER Glycan trimming II, no gene assigned.
- 10 H2O + YLL031C_GPI_G6_G1M9 -> 10 D-glucose + YLL031C_GPI_G6_M9 in the endoplasmic reticulum. YLL031C_GPI_G6_ERNG_FLIII_NG_Rot2p_complex ER Glycan trimming III, no gene assigned.
- 10 H2O + YLL031C_GPI_G6_M9 -> 10 D-mannose + YLL031C_GPI_G6_M8 in the endoplasmic reticulum. YLL031C_GPI_G6_ERNG_FLIV_NG_Mns1p_complex ER demanosylation I, no gene assigned.
- H2O + GTP + YLL031C_GPI_G6_M8 -> H+ + phosphate + GDP + YLL031C_GPI_G6_M8_GPI_G1_COP in the endoplasmic reticulum. YLL031C_GPI_G6_M8_COPII_GPI_ERGL1C_sec_Sec12p_Sar1p_Sec23p_Sec24p_Emp24p_Erp1p_Erp2p_Erv25p_Bos1p_Bet1p_complex Pre budding complex forming for GPI-anchored proteins, no gene assigned.
- 25 H2O + 25 ATP + YLL031C_GPI_G6_M9 -> 25 H+ + 25 phosphate + 25 ADP + YLL031C_GPI_G6_M9_misf in the endoplasmic reticulum. YLL031C GPI G6 M9 ERAD misfold sec Kar2p complex, no gene assigned.
- YLL031C_GPI_G6_M9_misf -> YLL031C_GPI_G6_M9_misf_G1 in the endoplasmic reticulum. YLL031C GPI G6 M9 ERAD2B, no gene assigned.
- 10 H2O + YLL031C_GPI_G6_M9_misf_G1 -> 10 D-mannose + YLL031C_GPI_G6_M9_misf_G2 in the endoplasmic reticulum. YLL031C_GPI_G6_M9_ER demanosylation_s_ERAD3A_sec_Mns1p_complex, no gene assigned.
- 10 H2O + YLL031C_GPI_G6_M9_misf_G2 -> 10 D-mannose + YLL031C_GPI_G6_M9_misf_G3 in the endoplasmic reticulum. YLL031C_GPI_G6_M9_ERNG_FL_NG_Htm1p_Pdi1P complex ER demanosylation, no gene assigned.
- H2O + YLL031C_GPI_G6_M9_misf_G3 -> 6-O-2-O-alpha-D-mannosyl-(1-2)-{alpha-D-mannosyl-2-O-((2-aminoethyl)phosphoryl)-(1-2)-alpha-D-mannosyl-(1-6)-2-O-((2-aminoethyl)phosphoryl)-alpha-D-mannosyl-(1-4)-alpha-D-glucosaminyl}-O-inositol-P-ceramide C (C26) + YLL031C_GPI_G6_M9_misf_G4 in the endoplasmic reticulum. YLL031C GPI G6 M9 GPImisfoldII, no gene assigned.
- 6-O-2-O-alpha-D-mannosyl-(1-2)-{alpha-D-mannosyl-2-O-((2-aminoethyl)phosphoryl)-(1-2)-alpha-D-mannosyl-(1-6)-2-O-((2-aminoethyl)phosphoryl)-alpha-D-mannosyl-(1-4)-alpha-D-glucosaminyl}-O-inositol-P-ceramide C (C26) + YMR006C -> H2O + YMR006C_GPI_G6 in the endoplasmic reticulum. YMR006C_GPI_GPI transfer using sugar and lipid dispatched from misfolded GPI protein_GPIR_complex, no gene assigned.
- 25 Glucose(3)Mannose(9)GlucoseNAc(2)-PP-dolichol + YMR006C_GPI_G6 -> 25 dolichyl phosphate + YMR006C_GPI_G6_G3M9 in the endoplasmic reticulum. YMR006C_GPI_G6_ERNG_NG_OSTC_complex ER N-glycosylation, no gene assigned.
- 25 H2O + YMR006C_GPI_G6_G3M9 -> 25 D-glucose + YMR006C_GPI_G6_G2M9 in the endoplasmic reticulum. YMR006C_GPI_G6_ERNG_FLI_NG_Cwh41p_complex ER Glycan trimming I, no gene assigned.
- 25 H2O + YMR006C_GPI_G6_G2M9 -> 25 D-glucose + YMR006C_GPI_G6_G1M9 in the endoplasmic reticulum. YMR006C_GPI_G6_ERNG_FLII_NG_Rot2p_complex ER Glycan trimming II, no gene assigned.
- 25 H2O + YMR006C_GPI_G6_G1M9 -> 25 D-glucose + YMR006C_GPI_G6_M9 in the endoplasmic reticulum. YMR006C_GPI_G6_ERNG_FLIII_NG_Rot2p_complex ER Glycan trimming III, no gene assigned.
- 25 H2O + YMR006C_GPI_G6_M9 -> 25 D-mannose + YMR006C_GPI_G6_M8 in the endoplasmic reticulum. YMR006C_GPI_G6_ERNG_FLIV_NG_Mns1p_complex ER demanosylation I, no gene assigned.
- H2O + GTP + YMR006C_GPI_G6_M8 -> H+ + phosphate + GDP + YMR006C_GPI_G6_M8_GPI_G1_COP in the endoplasmic reticulum. YMR006C_GPI_G6_M8_COPII_GPI_ERGL1C_sec_Sec12p_Sar1p_Sec23p_Sec24p_Emp24p_Erp1p_Erp2p_Erv25p_Bos1p_Bet1p_complex Pre budding complex forming for GPI-anchored proteins, no gene assigned.
- 18 H2O + 18 ATP + YMR006C_GPI_G6_M9 -> 18 H+ + 18 phosphate + 18 ADP + YMR006C_GPI_G6_M9_misf in the endoplasmic reticulum. YMR006C GPI G6 M9 ERAD misfold sec Kar2p complex, no gene assigned.
- YMR006C_GPI_G6_M9_misf -> YMR006C_GPI_G6_M9_misf_G1 in the endoplasmic reticulum. YMR006C GPI G6 M9 ERAD2B, no gene assigned.
- 25 H2O + YMR006C_GPI_G6_M9_misf_G1 -> 25 D-mannose + YMR006C_GPI_G6_M9_misf_G2 in the endoplasmic reticulum. YMR006C_GPI_G6_M9_ER demanosylation_s_ERAD3A_sec_Mns1p_complex, no gene assigned.
- 25 H2O + YMR006C_GPI_G6_M9_misf_G2 -> 25 D-mannose + YMR006C_GPI_G6_M9_misf_G3 in the endoplasmic reticulum. YMR006C_GPI_G6_M9_ERNG_FL_NG_Htm1p_Pdi1P complex ER demanosylation, no gene assigned.
- H2O + YMR006C_GPI_G6_M9_misf_G3 -> 6-O-2-O-alpha-D-mannosyl-(1-2)-{alpha-D-mannosyl-2-O-((2-aminoethyl)phosphoryl)-(1-2)-alpha-D-mannosyl-(1-6)-2-O-((2-aminoethyl)phosphoryl)-alpha-D-mannosyl-(1-4)-alpha-D-glucosaminyl}-O-inositol-P-ceramide C (C26) + YMR006C_GPI_G6_M9_misf_G4 in the endoplasmic reticulum. YMR006C GPI G6 M9 GPImisfoldII, no gene assigned.
- 6-O-2-O-alpha-D-mannosyl-(1-2)-{alpha-D-mannosyl-2-O-((2-aminoethyl)phosphoryl)-(1-2)-alpha-D-mannosyl-(1-6)-2-O-((2-aminoethyl)phosphoryl)-alpha-D-mannosyl-(1-4)-alpha-D-glucosaminyl}-O-inositol-P-ceramide C (C26) + YMR008C -> H2O + YMR008C_GPI_G6 in the endoplasmic reticulum. YMR008C_GPI_GPI transfer using sugar and lipid dispatched from misfolded GPI protein_GPIR_complex, no gene assigned.
- 19 Glucose(3)Mannose(9)GlucoseNAc(2)-PP-dolichol + YMR008C_GPI_G6 -> 19 dolichyl phosphate + YMR008C_GPI_G6_G3M9 in the endoplasmic reticulum. YMR008C_GPI_G6_ERNG_NG_OSTC_complex ER N-glycosylation, no gene assigned.
- 19 H2O + YMR008C_GPI_G6_G3M9 -> 19 D-glucose + YMR008C_GPI_G6_G2M9 in the endoplasmic reticulum. YMR008C_GPI_G6_ERNG_FLI_NG_Cwh41p_complex ER Glycan trimming I, no gene assigned.
- 19 H2O + YMR008C_GPI_G6_G2M9 -> 19 D-glucose + YMR008C_GPI_G6_G1M9 in the endoplasmic reticulum. YMR008C_GPI_G6_ERNG_FLII_NG_Rot2p_complex ER Glycan trimming II, no gene assigned.
- 19 H2O + YMR008C_GPI_G6_G1M9 -> 19 D-glucose + YMR008C_GPI_G6_M9 in the endoplasmic reticulum. YMR008C_GPI_G6_ERNG_FLIII_NG_Rot2p_complex ER Glycan trimming III, no gene assigned.
- 19 H2O + YMR008C_GPI_G6_M9 -> 19 D-mannose + YMR008C_GPI_G6_M8 in the endoplasmic reticulum. YMR008C_GPI_G6_ERNG_FLIV_NG_Mns1p_complex ER demanosylation I, no gene assigned.
- H2O + GTP + YMR008C_GPI_G6_M8 -> H+ + phosphate + GDP + YMR008C_GPI_G6_M8_GPI_G1_COP in the endoplasmic reticulum. YMR008C_GPI_G6_M8_COPII_GPI_ERGL1C_sec_Sec12p_Sar1p_Sec23p_Sec24p_Emp24p_Erp1p_Erp2p_Erv25p_Bos1p_Bet1p_complex Pre budding complex forming for GPI-anchored proteins, no gene assigned.
- 17 H2O + 17 ATP + YMR008C_GPI_G6_M9 -> 17 H+ + 17 phosphate + 17 ADP + YMR008C_GPI_G6_M9_misf in the endoplasmic reticulum. YMR008C GPI G6 M9 ERAD misfold sec Kar2p complex, no gene assigned.
- YMR008C_GPI_G6_M9_misf -> YMR008C_GPI_G6_M9_misf_G1 in the endoplasmic reticulum. YMR008C GPI G6 M9 ERAD2B, no gene assigned.
- 19 H2O + YMR008C_GPI_G6_M9_misf_G1 -> 19 D-mannose + YMR008C_GPI_G6_M9_misf_G2 in the endoplasmic reticulum. YMR008C_GPI_G6_M9_ER demanosylation_s_ERAD3A_sec_Mns1p_complex, no gene assigned.
- 19 H2O + YMR008C_GPI_G6_M9_misf_G2 -> 19 D-mannose + YMR008C_GPI_G6_M9_misf_G3 in the endoplasmic reticulum. YMR008C_GPI_G6_M9_ERNG_FL_NG_Htm1p_Pdi1P complex ER demanosylation, no gene assigned.
- H2O + YMR008C_GPI_G6_M9_misf_G3 -> 6-O-2-O-alpha-D-mannosyl-(1-2)-{alpha-D-mannosyl-2-O-((2-aminoethyl)phosphoryl)-(1-2)-alpha-D-mannosyl-(1-6)-2-O-((2-aminoethyl)phosphoryl)-alpha-D-mannosyl-(1-4)-alpha-D-glucosaminyl}-O-inositol-P-ceramide C (C26) + YMR008C_GPI_G6_M9_misf_G4 in the endoplasmic reticulum. YMR008C GPI G6 M9 GPImisfoldII, no gene assigned.
- 6-O-2-O-alpha-D-mannosyl-(1-2)-{alpha-D-mannosyl-2-O-((2-aminoethyl)phosphoryl)-(1-2)-alpha-D-mannosyl-(1-6)-2-O-((2-aminoethyl)phosphoryl)-alpha-D-mannosyl-(1-4)-alpha-D-glucosaminyl}-O-inositol-P-ceramide C (C26) + YNL038W -> H2O + YNL038W_GPI_G6 in the endoplasmic reticulum. YNL038W_GPI_GPI transfer using sugar and lipid dispatched from misfolded GPI protein_GPIR_complex, no gene assigned.
- 6 H2O + 6 ATP + YNL038W_GPI_G6 -> 6 H+ + 6 phosphate + 6 ADP + YNL038W_GPI_G6_misf in the endoplasmic reticulum. YNL038W GPI G6 ERAD misfold sec Kar2p complex, no gene assigned.
- YNL038W_GPI_G6_misf -> YNL038W_GPI_G6_misf_G1 in the endoplasmic reticulum. YNL038W GPI G6 ERAD2B, no gene assigned.
- YNL038W_GPI_G6_misf_G1 -> YNL038W_GPI_G6_misf_G2 in the endoplasmic reticulum. YNL038W_GPI_G6_ER no real function3, no gene assigned.
- YNL038W_GPI_G6_misf_G2 -> YNL038W_GPI_G6_misf_G3 in the endoplasmic reticulum. YNL038W_GPI_G6_ER no real function4, no gene assigned.
- H2O + YNL038W_GPI_G6_misf_G3 -> 6-O-2-O-alpha-D-mannosyl-(1-2)-{alpha-D-mannosyl-2-O-((2-aminoethyl)phosphoryl)-(1-2)-alpha-D-mannosyl-(1-6)-2-O-((2-aminoethyl)phosphoryl)-alpha-D-mannosyl-(1-4)-alpha-D-glucosaminyl}-O-inositol-P-ceramide C (C26) + YNL038W_GPI_G6_misf_G4 in the endoplasmic reticulum. YNL038W GPI G6 GPImisfoldII, no gene assigned.
- 6-O-2-O-alpha-D-mannosyl-(1-2)-{alpha-D-mannosyl-2-O-((2-aminoethyl)phosphoryl)-(1-2)-alpha-D-mannosyl-(1-6)-2-O-((2-aminoethyl)phosphoryl)-alpha-D-mannosyl-(1-4)-alpha-D-glucosaminyl}-O-inositol-P-ceramide C (C26) + YOL011W -> H2O + YOL011W_GPI_G6 in the endoplasmic reticulum. YOL011W_GPI_GPI transfer using sugar and lipid dispatched from misfolded GPI protein_GPIR_complex, no gene assigned.
- 14 Glucose(3)Mannose(9)GlucoseNAc(2)-PP-dolichol + YOL011W_GPI_G6 -> 14 dolichyl phosphate + YOL011W_GPI_G6_G3M9 in the endoplasmic reticulum. YOL011W_GPI_G6_ERNG_NG_OSTC_complex ER N-glycosylation, no gene assigned.
- 14 H2O + YOL011W_GPI_G6_G3M9 -> 14 D-glucose + YOL011W_GPI_G6_G2M9 in the endoplasmic reticulum. YOL011W_GPI_G6_ERNG_FLI_NG_Cwh41p_complex ER Glycan trimming I, no gene assigned.
- 14 H2O + YOL011W_GPI_G6_G2M9 -> 14 D-glucose + YOL011W_GPI_G6_G1M9 in the endoplasmic reticulum. YOL011W_GPI_G6_ERNG_FLII_NG_Rot2p_complex ER Glycan trimming II, no gene assigned.
- 14 H2O + YOL011W_GPI_G6_G1M9 -> 14 D-glucose + YOL011W_GPI_G6_M9 in the endoplasmic reticulum. YOL011W_GPI_G6_ERNG_FLIII_NG_Rot2p_complex ER Glycan trimming III, no gene assigned.
- 14 H2O + YOL011W_GPI_G6_M9 -> 14 D-mannose + YOL011W_GPI_G6_M8 in the endoplasmic reticulum. YOL011W_GPI_G6_ERNG_FLIV_NG_Mns1p_complex ER demanosylation I, no gene assigned.
- H2O + GTP + YOL011W_GPI_G6_M8 -> H+ + phosphate + GDP + YOL011W_GPI_G6_M8_GPI_G1_COP in the endoplasmic reticulum. YOL011W_GPI_G6_M8_COPII_GPI_ERGL1C_sec_Sec12p_Sar1p_Sec23p_Sec24p_Emp24p_Erp1p_Erp2p_Erv25p_Bos1p_Bet1p_complex Pre budding complex forming for GPI-anchored proteins, no gene assigned.
- 17 H2O + 17 ATP + YOL011W_GPI_G6_M9 -> 17 H+ + 17 phosphate + 17 ADP + YOL011W_GPI_G6_M9_misf in the endoplasmic reticulum. YOL011W GPI G6 M9 ERAD misfold sec Kar2p complex, no gene assigned.
- YOL011W_GPI_G6_M9_misf -> YOL011W_GPI_G6_M9_misf_G1 in the endoplasmic reticulum. YOL011W GPI G6 M9 ERAD2B, no gene assigned.
- 14 H2O + YOL011W_GPI_G6_M9_misf_G1 -> 14 D-mannose + YOL011W_GPI_G6_M9_misf_G2 in the endoplasmic reticulum. YOL011W_GPI_G6_M9_ER demanosylation_s_ERAD3A_sec_Mns1p_complex, no gene assigned.
- 14 H2O + YOL011W_GPI_G6_M9_misf_G2 -> 14 D-mannose + YOL011W_GPI_G6_M9_misf_G3 in the endoplasmic reticulum. YOL011W_GPI_G6_M9_ERNG_FL_NG_Htm1p_Pdi1P complex ER demanosylation, no gene assigned.
- H2O + YOL011W_GPI_G6_M9_misf_G3 -> 6-O-2-O-alpha-D-mannosyl-(1-2)-{alpha-D-mannosyl-2-O-((2-aminoethyl)phosphoryl)-(1-2)-alpha-D-mannosyl-(1-6)-2-O-((2-aminoethyl)phosphoryl)-alpha-D-mannosyl-(1-4)-alpha-D-glucosaminyl}-O-inositol-P-ceramide C (C26) + YOL011W_GPI_G6_M9_misf_G4 in the endoplasmic reticulum. YOL011W GPI G6 M9 GPImisfoldII, no gene assigned.
- 6-O-2-O-alpha-D-mannosyl-(1-2)-{alpha-D-mannosyl-2-O-((2-aminoethyl)phosphoryl)-(1-2)-alpha-D-mannosyl-(1-6)-2-O-((2-aminoethyl)phosphoryl)-alpha-D-mannosyl-(1-4)-alpha-D-glucosaminyl}-O-inositol-P-ceramide C (C26) + YOR149C -> H2O + YOR149C_GPI_G6 in the endoplasmic reticulum. YOR149C_GPI_GPI transfer using sugar and lipid dispatched from misfolded GPI protein_GPIR_complex, no gene assigned.
- 2 Glucose(3)Mannose(9)GlucoseNAc(2)-PP-dolichol + YOR149C_GPI_G6 -> 2 dolichyl phosphate + YOR149C_GPI_G6_G3M9 in the endoplasmic reticulum. YOR149C_GPI_G6_ERNG_NG_OSTC_complex ER N-glycosylation, no gene assigned.
- 2 H2O + YOR149C_GPI_G6_G3M9 -> 2 D-glucose + YOR149C_GPI_G6_G2M9 in the endoplasmic reticulum. YOR149C_GPI_G6_ERNG_FLI_NG_Cwh41p_complex ER Glycan trimming I, no gene assigned.
- 2 H2O + YOR149C_GPI_G6_G2M9 -> 2 D-glucose + YOR149C_GPI_G6_G1M9 in the endoplasmic reticulum. YOR149C_GPI_G6_ERNG_FLII_NG_Rot2p_complex ER Glycan trimming II, no gene assigned.
- 2 H2O + YOR149C_GPI_G6_G1M9 -> 2 D-glucose + YOR149C_GPI_G6_M9 in the endoplasmic reticulum. YOR149C_GPI_G6_ERNG_FLIII_NG_Rot2p_complex ER Glycan trimming III, no gene assigned.
- 2 H2O + YOR149C_GPI_G6_M9 -> 2 D-mannose + YOR149C_GPI_G6_M8 in the endoplasmic reticulum. YOR149C_GPI_G6_ERNG_FLIV_NG_Mns1p_complex ER demanosylation I, no gene assigned.
- H2O + GTP + YOR149C_GPI_G6_M8 -> H+ + phosphate + GDP + YOR149C_GPI_G6_M8_GPI_G1_COP in the endoplasmic reticulum. YOR149C_GPI_G6_M8_COPII_GPI_ERGL1C_sec_Sec12p_Sar1p_Sec23p_Sec24p_Emp24p_Erp1p_Erp2p_Erv25p_Bos1p_Bet1p_complex Pre budding complex forming for GPI-anchored proteins, no gene assigned.
- 13 H2O + 13 ATP + YOR149C_GPI_G6_M9 -> 13 H+ + 13 phosphate + 13 ADP + YOR149C_GPI_G6_M9_misf in the endoplasmic reticulum. YOR149C GPI G6 M9 ERAD misfold sec Kar2p complex, no gene assigned.
- YOR149C_GPI_G6_M9_misf -> YOR149C_GPI_G6_M9_misf_G1 in the endoplasmic reticulum. YOR149C GPI G6 M9 ERAD2B, no gene assigned.
- 2 H2O + YOR149C_GPI_G6_M9_misf_G1 -> 2 D-mannose + YOR149C_GPI_G6_M9_misf_G2 in the endoplasmic reticulum. YOR149C_GPI_G6_M9_ER demanosylation_s_ERAD3A_sec_Mns1p_complex, no gene assigned.
- 2 H2O + YOR149C_GPI_G6_M9_misf_G2 -> 2 D-mannose + YOR149C_GPI_G6_M9_misf_G3 in the endoplasmic reticulum. YOR149C_GPI_G6_M9_ERNG_FL_NG_Htm1p_Pdi1P complex ER demanosylation, no gene assigned.
- H2O + YOR149C_GPI_G6_M9_misf_G3 -> 6-O-2-O-alpha-D-mannosyl-(1-2)-{alpha-D-mannosyl-2-O-((2-aminoethyl)phosphoryl)-(1-2)-alpha-D-mannosyl-(1-6)-2-O-((2-aminoethyl)phosphoryl)-alpha-D-mannosyl-(1-4)-alpha-D-glucosaminyl}-O-inositol-P-ceramide C (C26) + YOR149C_GPI_G6_M9_misf_G4 in the endoplasmic reticulum. YOR149C GPI G6 M9 GPImisfoldII, no gene assigned.
- 6-O-2-O-alpha-D-mannosyl-(1-2)-{alpha-D-mannosyl-2-O-((2-aminoethyl)phosphoryl)-(1-2)-alpha-D-mannosyl-(1-6)-2-O-((2-aminoethyl)phosphoryl)-alpha-D-mannosyl-(1-4)-alpha-D-glucosaminyl}-O-inositol-P-ceramide C (C26) + YPL076W -> H2O + YPL076W_GPI_G6 in the endoplasmic reticulum. YPL076W_GPI_GPI transfer using sugar and lipid dispatched from misfolded GPI protein_GPIR_complex, no gene assigned.
- 7 H2O + 7 ATP + YPL076W_GPI_G6 -> 7 H+ + 7 phosphate + 7 ADP + YPL076W_GPI_G6_misf in the endoplasmic reticulum. YPL076W GPI G6 ERAD misfold sec Kar2p complex, no gene assigned.
- YPL076W_GPI_G6_misf -> YPL076W_GPI_G6_misf_G1 in the endoplasmic reticulum. YPL076W GPI G6 ERAD2B, no gene assigned.
- YPL076W_GPI_G6_misf_G1 -> YPL076W_GPI_G6_misf_G2 in the endoplasmic reticulum. YPL076W_GPI_G6_ER no real function3, no gene assigned.
- YPL076W_GPI_G6_misf_G2 -> YPL076W_GPI_G6_misf_G3 in the endoplasmic reticulum. YPL076W_GPI_G6_ER no real function4, no gene assigned.
- H2O + YPL076W_GPI_G6_misf_G3 -> 6-O-2-O-alpha-D-mannosyl-(1-2)-{alpha-D-mannosyl-2-O-((2-aminoethyl)phosphoryl)-(1-2)-alpha-D-mannosyl-(1-6)-2-O-((2-aminoethyl)phosphoryl)-alpha-D-mannosyl-(1-4)-alpha-D-glucosaminyl}-O-inositol-P-ceramide C (C26) + YPL076W_GPI_G6_misf_G4 in the endoplasmic reticulum. YPL076W GPI G6 GPImisfoldII, no gene assigned.
- 6-O-2-O-alpha-D-mannosyl-(1-2)-{alpha-D-mannosyl-2-O-((2-aminoethyl)phosphoryl)-(1-2)-alpha-D-mannosyl-(1-6)-2-O-((2-aminoethyl)phosphoryl)-alpha-D-mannosyl-(1-4)-alpha-D-glucosaminyl}-O-inositol-P-ceramide C (C26) + YPL175W -> H2O + YPL175W_GPI_G6 in the endoplasmic reticulum. YPL175W_GPI_GPI transfer using sugar and lipid dispatched from misfolded GPI protein_GPIR_complex, no gene assigned.
- 11 H2O + 11 ATP + YPL175W_GPI_G6 -> 11 H+ + 11 phosphate + 11 ADP + YPL175W_GPI_G6_misf in the endoplasmic reticulum. YPL175W GPI G6 ERAD misfold sec Kar2p complex, no gene assigned.
- YPL175W_GPI_G6_misf -> YPL175W_GPI_G6_misf_G1 in the endoplasmic reticulum. YPL175W GPI G6 ERAD2B, no gene assigned.
- YPL175W_GPI_G6_misf_G1 -> YPL175W_GPI_G6_misf_G2 in the endoplasmic reticulum. YPL175W_GPI_G6_ER no real function3, no gene assigned.
- YPL175W_GPI_G6_misf_G2 -> YPL175W_GPI_G6_misf_G3 in the endoplasmic reticulum. YPL175W_GPI_G6_ER no real function4, no gene assigned.
- H2O + YPL175W_GPI_G6_misf_G3 -> 6-O-2-O-alpha-D-mannosyl-(1-2)-{alpha-D-mannosyl-2-O-((2-aminoethyl)phosphoryl)-(1-2)-alpha-D-mannosyl-(1-6)-2-O-((2-aminoethyl)phosphoryl)-alpha-D-mannosyl-(1-4)-alpha-D-glucosaminyl}-O-inositol-P-ceramide C (C26) + YPL175W_GPI_G6_misf_G4 in the endoplasmic reticulum. YPL175W GPI G6 GPImisfoldII, no gene assigned.
- 6-O-2-O-alpha-D-mannosyl-(1-2)-{alpha-D-mannosyl-2-O-((2-aminoethyl)phosphoryl)-(1-2)-alpha-D-mannosyl-(1-6)-2-O-((2-aminoethyl)phosphoryl)-alpha-D-mannosyl-(1-4)-alpha-D-glucosaminyl}-O-inositol-P-ceramide C (C26) + YCR017C -> H2O + YCR017C_GPI_G6 in the endoplasmic reticulum. YCR017C_GPI_GPI transfer using sugar and lipid dispatched from misfolded GPI protein_GPIR_complex, no gene assigned.
- 5 Glucose(3)Mannose(9)GlucoseNAc(2)-PP-dolichol + YCR017C_GPI_G6 -> 5 dolichyl phosphate + YCR017C_GPI_G6_G3M9 in the endoplasmic reticulum. YCR017C_GPI_G6_ERNG_NG_OSTC_complex ER N-glycosylation, no gene assigned.
- 5 H2O + YCR017C_GPI_G6_G3M9 -> 5 D-glucose + YCR017C_GPI_G6_G2M9 in the endoplasmic reticulum. YCR017C_GPI_G6_ERNG_FLI_NG_Cwh41p_complex ER Glycan trimming I, no gene assigned.
- 5 H2O + YCR017C_GPI_G6_G2M9 -> 5 D-glucose + YCR017C_GPI_G6_G1M9 in the endoplasmic reticulum. YCR017C_GPI_G6_ERNG_FLII_NG_Rot2p_complex ER Glycan trimming II, no gene assigned.
- 5 H2O + YCR017C_GPI_G6_G1M9 -> 5 D-glucose + YCR017C_GPI_G6_M9 in the endoplasmic reticulum. YCR017C_GPI_G6_ERNG_FLIII_NG_Rot2p_complex ER Glycan trimming III, no gene assigned.
- 5 H2O + YCR017C_GPI_G6_M9 -> 5 D-mannose + YCR017C_GPI_G6_M8 in the endoplasmic reticulum. YCR017C_GPI_G6_ERNG_FLIV_NG_Mns1p_complex ER demanosylation I, no gene assigned.
- H2O + GTP + YCR017C_GPI_G6_M8 -> H+ + phosphate + GDP + YCR017C_GPI_G6_M8_GPI_G1_COP in the endoplasmic reticulum. YCR017C_GPI_G6_M8_COPII_GPI_ERGL1C_sec_Sec12p_Sar1p_Sec23p_Sec24p_Emp24p_Erp1p_Erp2p_Erv25p_Bos1p_Bet1p_complex Pre budding complex forming for GPI-anchored proteins, no gene assigned.
- 24 H2O + 24 ATP + YCR017C_GPI_G6_M9 -> 24 H+ + 24 phosphate + 24 ADP + YCR017C_GPI_G6_M9_misf in the endoplasmic reticulum. YCR017C GPI G6 M9 ERAD misfold sec Kar2p complex, no gene assigned.
- YCR017C_GPI_G6_M9_misf -> YCR017C_GPI_G6_M9_misf_G1 in the endoplasmic reticulum. YCR017C GPI G6 M9 ERAD2B, no gene assigned.
- 5 H2O + YCR017C_GPI_G6_M9_misf_G1 -> 5 D-mannose + YCR017C_GPI_G6_M9_misf_G2 in the endoplasmic reticulum. YCR017C_GPI_G6_M9_ER demanosylation_s_ERAD3A_sec_Mns1p_complex, no gene assigned.
- 5 H2O + YCR017C_GPI_G6_M9_misf_G2 -> 5 D-mannose + YCR017C_GPI_G6_M9_misf_G3 in the endoplasmic reticulum. YCR017C_GPI_G6_M9_ERNG_FL_NG_Htm1p_Pdi1P complex ER demanosylation, no gene assigned.
- H2O + YCR017C_GPI_G6_M9_misf_G3 -> 6-O-2-O-alpha-D-mannosyl-(1-2)-{alpha-D-mannosyl-2-O-((2-aminoethyl)phosphoryl)-(1-2)-alpha-D-mannosyl-(1-6)-2-O-((2-aminoethyl)phosphoryl)-alpha-D-mannosyl-(1-4)-alpha-D-glucosaminyl}-O-inositol-P-ceramide C (C26) + YCR017C_GPI_G6_M9_misf_G4 in the endoplasmic reticulum. YCR017C GPI G6 M9 GPImisfoldII, no gene assigned.
- 6-O-2-O-alpha-D-mannosyl-(1-2)-{alpha-D-mannosyl-2-O-((2-aminoethyl)phosphoryl)-(1-2)-alpha-D-mannosyl-(1-6)-2-O-((2-aminoethyl)phosphoryl)-alpha-D-mannosyl-(1-4)-alpha-D-glucosaminyl}-O-inositol-P-ceramide C (C26) + YDR331W_DSB -> H2O + YDR331W_DSB_GPI_G6 in the endoplasmic reticulum. YDR331W_DSB_GPI_GPI transfer using sugar and lipid dispatched from misfolded GPI protein_GPIR_complex, no gene assigned.
- 2 Glucose(3)Mannose(9)GlucoseNAc(2)-PP-dolichol + YDR331W_DSB_GPI_G6 -> 2 dolichyl phosphate + YDR331W_DSB_GPI_G6_G3M9 in the endoplasmic reticulum. YDR331W_DSB_GPI_G6_ERNG_NG_OSTC_complex ER N-glycosylation, no gene assigned.
- 2 H2O + YDR331W_DSB_GPI_G6_G3M9 -> 2 D-glucose + YDR331W_DSB_GPI_G6_G2M9 in the endoplasmic reticulum. YDR331W_DSB_GPI_G6_ERNG_FLI_NG_Cwh41p_complex ER Glycan trimming I, no gene assigned.
- 2 H2O + YDR331W_DSB_GPI_G6_G2M9 -> 2 D-glucose + YDR331W_DSB_GPI_G6_G1M9 in the endoplasmic reticulum. YDR331W_DSB_GPI_G6_ERNG_FLII_NG_Rot2p_complex ER Glycan trimming II, no gene assigned.
- 2 H2O + YDR331W_DSB_GPI_G6_G1M9 -> 2 D-glucose + YDR331W_DSB_GPI_G6_M9 in the endoplasmic reticulum. YDR331W_DSB_GPI_G6_ERNG_FLIII_NG_Rot2p_complex ER Glycan trimming III, no gene assigned.
- 2 H2O + YDR331W_DSB_GPI_G6_M9 -> 2 D-mannose + YDR331W_DSB_GPI_G6_M8 in the endoplasmic reticulum. YDR331W_DSB_GPI_G6_ERNG_FLIV_NG_Mns1p_complex ER demanosylation I, no gene assigned.
- H2O + GTP + YDR331W_DSB_GPI_G6_M8 -> H+ + phosphate + GDP + YDR331W_DSB_GPI_G6_M8_GPI_G1_COP in the endoplasmic reticulum. YDR331W_DSB_GPI_G6_M8_COPII_GPI_ERGL1C_sec_Sec12p_Sar1p_Sec23p_Sec24p_Emp24p_Erp1p_Erp2p_Erv25p_Bos1p_Bet1p_complex Pre budding complex forming for GPI-anchored proteins, no gene assigned.
- 10 H2O + 10 ATP + YDR331W_DSB_GPI_G6_M9 -> 10 H+ + 10 phosphate + 10 ADP + YDR331W_DSB_GPI_G6_M9_misf in the endoplasmic reticulum. YDR331W DSB GPI G6 M9 ERAD misfold sec Kar2p complex, no gene assigned.
- 2 glutathione + YDR331W_DSB_GPI_G6_M9_misf -> 2 H+ + glutathione disulfide + YDR331W_DSB_GPI_G6_M9_misf_G1 in the endoplasmic reticulum. YDR331W DSB GPI G6 M9 ERAD2A sec Pdi1p complex, no gene assigned.
- 2 H2O + YDR331W_DSB_GPI_G6_M9_misf_G1 -> 2 D-mannose + YDR331W_DSB_GPI_G6_M9_misf_G2 in the endoplasmic reticulum. YDR331W_DSB_GPI_G6_M9_ER demanosylation_s_ERAD3A_sec_Mns1p_complex, no gene assigned.
- 2 H2O + YDR331W_DSB_GPI_G6_M9_misf_G2 -> 2 D-mannose + YDR331W_DSB_GPI_G6_M9_misf_G3 in the endoplasmic reticulum. YDR331W_DSB_GPI_G6_M9_ERNG_FL_NG_Htm1p_Pdi1P complex ER demanosylation, no gene assigned.
- H2O + YDR331W_DSB_GPI_G6_M9_misf_G3 -> 6-O-2-O-alpha-D-mannosyl-(1-2)-{alpha-D-mannosyl-2-O-((2-aminoethyl)phosphoryl)-(1-2)-alpha-D-mannosyl-(1-6)-2-O-((2-aminoethyl)phosphoryl)-alpha-D-mannosyl-(1-4)-alpha-D-glucosaminyl}-O-inositol-P-ceramide C (C26) + YDR331W_DSB_GPI_G6_M9_misf_G4 in the endoplasmic reticulum. YDR331W DSB GPI G6 M9 GPImisfoldII, no gene assigned.